De Novo Triacylglycerol Biosynthesis TG(20:3(5Z,8Z,11Z)/16:1(9Z)/20:3(5Z,8Z,11Z)) (PW138211)

Organism: Mus musculus
Category: Metabolic
Propagated by homology from PW023989

Description:
A triglyceride (TG, triacylglycerol, TAG, or triacylglyceride) is an ester derived from glycerol and three fatty acids. Triglycerides are the main constituents of body fat in humans and other animals, as well as vegetable fat. They are also present in the blood to enable the bidirectional transference of adipose fat and blood glucose from the liver, and are a major component of human skin oils. (Wikipedia) De novo biosynthesis of triglycerides is also known as the phosphatidic acid pathway, and it is mainly associated with the liver and adipose tissue. All membrane-localized enzymes are coloured dark green in the image. First, dihydroxyacetone phosphate (or glycerone phosphate) from glycolysis is used by the cytosolic enzyme glycerol-3-phosphate dehydrogenase [NAD(+)] to synthesize sn-glycerol 3-phosphate. Second, the mitochondrial outer membrane enzyme glycerol-3-phosphate acyltransferase esterifies an acyl-group to the sn-1 position of sn-glycerol 3-phosphate to form 1-acyl-sn-glycerol 3-phosphate (lysophosphatidic acid or LPA). The next three steps are localized to the endoplasmic reticulum membrane. The enzyme 1-acyl-sn-glycerol-3-phosphate acyltransferase converts LPA into phosphatidic acid (1,2-diacyl-sn-glycerol 3-phosphate) by esterifying an acyl-group to the sn-2 position of the glycerol backbone. Next, magnesium-dependent phosphatidate phosphatase catalyzes the conversion of phosphatidic acid into diacylglycerol. Last, the enzyme diacylglycerol O-acyltransferase synthesizes triacylglycerol from diacylglycerol and a fatty acyl-CoA.

Reactions among these elements:
1. Dihydroxyacetone phosphate + NADH => Glycerol 3-phosphate + NAD; enzyme: Glycerol-3-phosphate dehydrogenase [NAD(+)], cytoplasmic (Gpd1)
2. Meadoyl-CoA + Glycerol 3-phosphate => Coenzyme A + LysoPA(20:3(5Z,8Z,11Z)/0:0); enzyme: Glycerol-3-phosphate acyltransferase (Gpam)
3. LysoPA(20:3(5Z,8Z,11Z)/0:0) + Palmitoleyl-CoA => Coenzyme A + PA(20:3(5Z,8Z,11Z)/16:1(9Z)); enzyme: 1-Acyl-sn-glycerol-3-phosphate acyltransferase
4. PA(20:3(5Z,8Z,11Z)/16:1(9Z)) + Water => DG(20:3(5Z,8Z,11Z)/16:1(9Z)/0:0) + Phosphate; enzyme: Phosphatidate phosphatase
5. DG(20:3(5Z,8Z,11Z)/16:1(9Z)/0:0) + Meadoyl-CoA => TG(20:3(5Z,8Z,11Z)/16:1(9Z)/20:3(5Z,8Z,11Z)) + Coenzyme A; enzyme: Diacylglycerol O-acyltransferase

Proteins:
Glycerol-3-phosphate dehydrogenase [NAD(+)], cytoplasmic (Gpd1, P13707); Glycerol-3-phosphate dehydrogenase [NAD(+)], cytoplasmic (Gpd1, Q5DTS5); Glycerol-3-phosphate acyltransferase; 1-acyl-sn-glycerol-3-phosphate acyltransferase

Genes in the diagram:
Gpam, Agpat1, Lpin1, Dgat1

Metabolites:
Coenzyme A; DG(20:3(5Z,8Z,11Z)/16:1(9Z)/0:0); Dihydroxyacetone phosphate; Glycerol 3-phosphate; Hydrogen Ion; LysoPA(20:3(5Z,8Z,11Z)/0:0); Meadoyl-CoA; NAD; NADH; PA(20:3(5Z,8Z,11Z)/16:1(9Z)); Palmitoleyl-CoA; Phosphate; TG(20:3(5Z,8Z,11Z)/16:1(9Z)/20:3(5Z,8Z,11Z)); Water